AGORA2 Escherichia coli P0299917 5: Sulfur metabolism
Organism: Escherichia coli P0299917 5
8 reactions and 10 genes.

1. Adenosine phosphosulfate reductase (Menaquinol), EC 1.8.4.8
   Menaquinol 8 + Phosphoadenosine phosphosulfate -> 2 proton + Menaquinone 8 + adenosine 3,5-bismonophosphate(4-) + Sulfite  (cytosol)
   Genes: 1116051.3.3012_12.peg

2. sulfite reductase (NADPH2), EC 1.8.1.2
   5 proton + 3 Nicotinamide adenine dinucleotide phosphate - reduced + Sulfite -> 3 Water + Hydrogen sulfide + 3 Nicotinamide adenine dinucleotide phosphate  (cytosol)
   Genes: 1116051.3.3013_14.peg or 1116051.3.3014_15.peg

3. Thiosulfate Sulfurtransferase, EC 2.8.1.1
   hydrogen cyanide + thiosulfate(2-) <-> proton + Sulfite + thiocyanate  (cytosol)
   Genes: ECP02999175_RS08325
   MetaNetX MNXR68599

4. Sulfate adenyltransferase, EC 2.7.7.4
   ATP + GTP + Water + sulfate -> 5-adenylyl sulfate(2-) + GDP + hydrogenphosphate + Diphosphate  (cytosol)
   Genes: ECP02999175_RS11530 and ECP02999175_RS11525
   MetaNetX MNXR69878

5. Taurine dioxygenase, EC 1.14.11.17
   2-Oxoglutarate + O2 + Taurine -> Aminoacetaldehyde + Carbon dioxide + proton + Sulfite + Succinate  (cytosol)
   Genes: ECP02999175_RS23760
   MetaNetX MNXR69939

6. FMN-dependent monooxygenase taurine
   Reduced FMN + O2 + Taurine -> Aminoacetaldehyde + FMN + Water + proton + Sulfite  (cytosol)
   Genes: ECP02999175_RS20415
   MetaNetX MNXR82821

7. AMP,sulfite:thioredoxin-disulfide oxidoreductase(adenosine-5-phosphosulfate-forming), EC 1.8.4.10
   Water + Phosphoadenosine phosphosulfate + Reduced thioredoxin -> AMP + 2 proton + hydrogenphosphate + Sulfite + Oxidized thioredoxin  (cytosol)
   Genes: unknown gene and ECP02999175_RS11470
   MetaNetX MNXR81713

8. Thioredoxin reductase (EC 1.8.1.9)
   proton + Nicotinamide adenine dinucleotide phosphate - reduced + Oxidized thioredoxin <-> Nicotinamide adenine dinucleotide phosphate + Reduced thioredoxin  (cytosol)
   Genes: ECP02999175_RS21035
   MetaNetX MNXR84310

Genes: 1116051.3.3012_12.peg, ECP02999175_RS11470, ECP02999175_RS11530, ECP02999175_RS11525, 1116051.3.3013_14.peg, 1116051.3.3014_15.peg, ECP02999175_RS23760, ECP02999175_RS20415, ECP02999175_RS08325, ECP02999175_RS21035